One subsystem of Path2Models BMID000000141596, a genome-scale metabolic model of Conexibacter woesei (strain DSM 14684 / JCM 11494 / NBRC 100937 / ID131577): 11 reactions and 19 genes.
The model assigns no subsystems; reactions are grouped by the KEGG pathway of their KEGG reaction, so a group may be only a fragment of its pathway. Arrows are two-way because the pipeline did not curate directions.

- H2O + sn-glycero-3-phosphoethanolamine zwitterion <=> H(+) + ethanolamine + sn-glycerol 3-phosphate(2-) in the intracellular. sn-Glycero-3-phosphoethanolamine glycerophosphohydrolase (EC 3.1.4.2, 3.1.4.46), encoded by Cwoe_3304 or Cwoe_5805. KEGG R01470.
- CoA + 1-acyl-sn-glycerol 3-phosphate <=> acyl-CoA + sn-glycerol 3-phosphate(2-) in the intracellular. acyl-CoA:sn-glycerol-3-phosphate 1-O-acyltransferase (EC 2.3.1.15), encoded by Cwoe_3691. KEGG R00851.
- a 1,2-diacylglycerol-3-phosphate + CoA <=> 1-acyl-sn-glycerol 3-phosphate + acyl-CoA in the intracellular. acyl-CoA:1-acyl-sn-glycerol-3-phosphate 2-O-acyltransferase (EC 2.3.1.51), encoded by Cwoe_1579 or Cwoe_3150. KEGG R02241.
- H(+) + NADH(2-) + glycerone phosphate <=> sn-glycerol 3-phosphate(2-) + NAD(+) in the intracellular. sn-Glycerol-3-phosphate:NAD+ 2-oxidoreductase (EC 1.1.1.261, 1.1.1.8, 1.1.1.94), encoded by Cwoe_5566. KEGG R00842.
- H(+) + NADPH + glycerone phosphate <=> NADP(+) + sn-glycerol 3-phosphate(2-) in the intracellular. sn-Glycerol-3-phosphate:NADP+ 2-oxidoreductase (EC 1.1.1.261, 1.1.1.94), encoded by Cwoe_5566. KEGG R00844.
- H(+) + sn-glycerol 3-phosphate(2-) + FAD <=> H(+) + FADH2 + glycerone phosphate in the intracellular. sn-Glycerol-3-phosphate:(acceptor) 2-oxidoreductase (EC 1.1.5.3, 1.1.99.5), encoded by Cwoe_0265 or Cwoe_3913 or Cwoe_5410. KEGG R00848.
- H2O + L-alpha-glycerophosphocholine <=> H(+) + sn-glycerol 3-phosphate(2-) + choline in the intracellular. sn-Glycero-3-phosphocholine glycerophosphohydrolase (EC 3.1.4.2, 3.1.4.46), encoded by Cwoe_3304 or Cwoe_5805. KEGG R01030.
- H(+) + CMP + 3-(3-sn-phosphatidyl)-sn-glycerol 1-phosphate <=> a CDP-diacylglycerol + sn-glycerol 3-phosphate(2-) in the intracellular. CDP-diacylglycerol:sn-glycerol-3-phosphate 3-phosphatidyltransferase (EC 2.7.8.5), encoded by Cwoe_0791 or Cwoe_3493 or Cwoe_5368 or MetaCyc_GH82_5414_MONOMER. KEGG R01801.
- H(+) + diphosphate(3-) + a CDP-diacylglycerol <=> H(+) + a 1,2-diacylglycerol-3-phosphate + CTP(3-) in the intracellular. CTP:phosphatidate cytidyltransferase (EC 2.7.7.41), encoded by Cwoe_3512 or MetaCyc_GH82_3533_MONOMER. KEGG R01799.
- H(+) + a 1,2-diacylglycerol-3-phosphate + ADP <=> ATP + 1,2-diacyl-sn-glycerol in the intracellular. ATP:1,2-diacylglycerol 3-phosphotransferase (EC 2.7.1.107), encoded by MetaCyc_GH82_896_MONOMER or MetaCyc_GH82_3209_MONOMER or MetaCyc_GH82_3290_MONOMER. KEGG R02240.
- diphosphate(3-) + sn-3-O-(geranylgeranyl)glycerol 1-phosphate(2-) <=> sn-glycerol 1-phosphate(2-) + Geranylgeranyl diphosphate in the intracellular. Geranylgeranyl diphosphate:sn-glyceryl phosphate geranylgeranyltransferase (EC 2.5.1.41), encoded by MetaCyc_GH82_3825_MONOMER. KEGG R04158.

Genes: Cwoe_1579, Cwoe_3150, Cwoe_3691, Cwoe_3304, Cwoe_5805, Cwoe_5566, Cwoe_0265, Cwoe_3913, Cwoe_5410, Cwoe_3512, MetaCyc_GH82_3533_MONOMER, Cwoe_0791, Cwoe_3493, Cwoe_5368, MetaCyc_GH82_5414_MONOMER, MetaCyc_GH82_896_MONOMER, MetaCyc_GH82_3209_MONOMER, MetaCyc_GH82_3290_MONOMER, MetaCyc_GH82_3825_MONOMER

Subsystem: Glycerophospholipid metabolism